2-methyl-branched fatty acid beta-oxidation in Lachnobacterium bovis C6A12
Subsystem of Lachnobacterium_bovis_C6A12_[LacbovC6A12_FD]-draft (thh32/MiMiC2), a genome-scale metabolic model of Lachnobacterium bovis C6A12. It holds 66 reactions and 5 genes.

reaction | equation | compartment | EC | gene rule | PMID
rxn00873_c0: Butanoate:CoA ligase (AMP-forming) | ATP + CoA + Butyrate -> PPi + H+ + AMP + Butyryl-CoA | cytosol | 6.2.1.3 | - | -
rxn00874_c0: butanoyl-CoA:acetyl-CoA C-butanoyltransferase | Acetyl-CoA + Butyryl-CoA <-> CoA + 3-Oxohexanoyl-CoA | cytosol | 2.3.1.16 | scaffold00008_22032_20848 | -
rxn03249_c0: (S)-Hydroxyhexanoyl-CoA:NAD+ oxidoreductase | NAD + (S)-Hydroxyhexanoyl-CoA <-> H+ + NADH + 3-Oxohexanoyl-CoA | cytosol | 1.1.1.35 | scaffold00008_20719_19877 | -
rxn01451_c0: (S)-3-Hydroxybutanoyl-CoA:NAD+ oxidoreductase | NAD + (S)-3-Hydroxybutyryl-CoA <-> H+ + NADH + Acetoacetyl-CoA | cytosol | 1.1.1.35 | scaffold00008_20719_19877 | -
rxn02181_c0: 3-Hydroxypropionyl-CoA hydro-lyase | 3-Hydroxypropanoyl-CoA <-> H2O + Acrylyl-CoA | cytosol | 4.2.1.17 | scaffold00008_20719_19877 and scaffold00012_92589_93359 | -
rxn02679_c0: Octanoyl-CoA:oxygen 2-oxidoreductase | H+ + FAD + Octanoyl-CoA <-> FADH2 + (2E)-Octenoyl-CoA | cytosol | 1.3.8.8 | - | -
rxn03247_c0: (S)-Hydroxyoctanoyl-CoA hydro-lyase | (S)-Hydroxyoctanoyl-CoA <-> H2O + (2E)-Octenoyl-CoA | cytosol | 4.2.1.17 | scaffold00008_20719_19877 and scaffold00012_92589_93359 | -
rxn02720_c0: Lauroyl-CoA:(acceptor) 2,3-oxidoreductase | H+ + FAD + Lauroyl-CoA <-> FADH2 + (2E)-Dodecenoyl-CoA | cytosol | 1.3.8.8 | - | -
rxn02911_c0: (S)-3-Hydroxydodecanoyl-CoA hydro-lyase | (S)-3-Hydroxydodecanoyl-CoA <-> H2O + (2E)-Dodecenoyl-CoA | cytosol | 4.2.1.17 | scaffold00008_20719_19877 and scaffold00012_92589_93359 | -
rxn02803_c0: Tetradecanoyl-CoA:(acceptor) 2,3-oxidoreductase | H+ + FAD + Myristoyl-CoA <-> FADH2 + (2E)-Tetradecenoyl-CoA | cytosol | 1.3.8.8 | - | -
rxn03241_c0: (S)-3-Hydroxytetradecanoyl-CoA hydro-lyase | (S)-3-Hydroxytetradecanoyl-CoA <-> H2O + (2E)-Tetradecenoyl-CoA | cytosol | 4.2.1.17 | scaffold00008_20719_19877 and scaffold00012_92589_93359 | -
rxn02888_c0: 3-Hydroxyisopentyl-CoA hydro-lyase | 3-Hydroxyisovaleryl-CoA <-> H2O + H+ + Dimethylacryloyl-CoA | cytosol | 4.2.1.17 | scaffold00008_20719_19877 and scaffold00012_92589_93359 | -
rxn07884_c0: 3-methylcrotonyl-CoA:acetyl-CoA C-acyltransferase | CoA + 5-Methyl-3-oxo-4-hexenoyl-CoA <-> H+ + Acetyl-CoA + Dimethylacryloyl-CoA | cytosol | 2.3.1.16 | scaffold00008_22032_20848 | -
rxn00676_c0: acetyl-CoA:propanoyl-CoA 2-C-acetyltransferase | Acetyl-CoA + Propionyl-CoA <-> CoA + 2-Methylacetoacetyl-CoA | cytosol | 2.3.1.16 | scaffold00008_22032_20848 | -
rxn02680_c0: Octanoyl-CoA:acetyl-CoA C-acyltransferase | Acetyl-CoA + Octanoyl-CoA <-> CoA + 3-Oxodecanoyl-CoA | cytosol | 2.3.1.16 | scaffold00008_22032_20848 | -
rxn03244_c0: (S)-Hydroxydecanoyl-CoA:NAD+ oxidoreductase | NAD + (S)-Hydroxydecanoyl-CoA <-> H+ + NADH + 3-Oxodecanoyl-CoA | cytosol | 1.1.1.35 | scaffold00008_20719_19877 | -
rxn02804_c0: myristoyl-CoA:acetylCoA C-myristoyltransferase | Acetyl-CoA + Myristoyl-CoA <-> CoA + 3-Oxopalmitoyl-CoA | cytosol | 2.3.1.16 | scaffold00008_22032_20848 | -
rxn03239_c0: (S)-3-Hydroxyhexadecanoyl-CoA:NAD+ oxidoreductase | NAD + (S)-3-Hydroxyhexadecanoyl-CoA <-> H+ + NADH + 3-Oxopalmitoyl-CoA | cytosol | 1.1.1.35 | scaffold00008_20719_19877 | -
rxn03243_c0: Decanoyl-CoA:acetyl-CoA C-acyltransferase | Acetyl-CoA + Decanoyl-CoA <-> CoA + 3-Oxododecanoyl-CoA | cytosol | 2.3.1.16 | scaffold00008_22032_20848 | -
rxn03242_c0: (S)-3-Hydroxydodecanoyl-CoA:NAD+ oxidoreductase | NAD + (S)-3-Hydroxydodecanoyl-CoA <-> H+ + NADH + 3-Oxododecanoyl-CoA | cytosol | 1.1.1.35 | scaffold00008_20719_19877 | -
rxn03248_c0: Hexanoyl-CoA:acetyl-CoA C-acyltransferase | Acetyl-CoA + Hexanoyl-CoA <-> CoA + 3-Oxooctanoyl-CoA | cytosol | 2.3.1.16 | scaffold00008_22032_20848 | -
rxn03246_c0: (S)-Hydroxyoctanoyl-CoA:NAD+ oxidoreductase | NAD + (S)-Hydroxyoctanoyl-CoA <-> H+ + NADH + 3-Oxooctanoyl-CoA | cytosol | 1.1.1.35 | scaffold00008_20719_19877 | -
rxn03796_c0: rxn03796 | CoA + Benzoyl acetyl-CoA <-> H+ + Acetyl-CoA + Benzoyl-CoA | cytosol | 2.3.1.16 | scaffold00008_22032_20848 | -
rxn05831_c0: Acyl-CoA:acetyl-CoA C-acyltransferase | Acetyl-CoA + Acyl-CoA <-> CoA + 3-Oxoacyl-CoA | cytosol | 2.3.1.16 | scaffold00008_22032_20848 | -
rxn06037_c0: (3S)-3-Hydroxyacyl-CoA:NAD+ oxidoreductase | NAD + (S)-3-Hydroxyacyl-CoA <-> H+ + NADH + 3-Oxoacyl-CoA | cytosol | 1.1.1.35 | scaffold00008_20719_19877 | -
rxn06510_c0: Lauroyl-CoA:acetyl-CoA C-acyltransferase | Acetyl-CoA + Lauroyl-CoA <-> CoA + 3-Oxotetradecanoyl-CoA | cytosol | 2.3.1.16 | scaffold00008_22032_20848 | -
rxn06777_c0: (S)-3-Hydroxytetradecanoyl-CoA:NAD+ oxidoreductase | H+ + NADH + 3-Oxotetradecanoyl-CoA -> NAD + (S)-3-Hydroxytetradecanoyl-CoA | cytosol | 1.1.1.35 | scaffold00008_20719_19877 | -
rxn07681_c0: rxn07681 | Acetyl-CoA + OPC6-CoA <-> CoA + 3-Oxo-OPC8-CoA | cytosol | 2.3.1.16 | scaffold00008_22032_20848 | -
rxn07680_c0: rxn07680 | NAD + 3-Hydroxy-OPC8-CoA <-> H+ + NADH + 3-Oxo-OPC8-CoA | cytosol | 1.1.1.35 | scaffold00008_20719_19877 | -
rxn07685_c0: rxn07685 | Acetyl-CoA + OPC4-CoA <-> CoA + 3-Oxo-OPC6-CoA | cytosol | 2.3.1.16 | scaffold00008_22032_20848 | -
rxn07684_c0: rxn07684 | NAD + 3-Hydroxy-OPC6-CoA <-> H+ + NADH + 3-Oxo-OPC6-CoA | cytosol | 1.1.1.35 | scaffold00008_20719_19877 | -
rxn07689_c0: rxn07689 | Acetyl-CoA + (+)-7-Isojasmonic acid CoA <-> CoA + 3-Oxo-OPC4-CoA | cytosol | 2.3.1.16 | scaffold00008_22032_20848 | -
rxn07688_c0: rxn07688 | NAD + 3-Hydroxy-OPC4-CoA <-> H+ + NADH + 3-Oxo-OPC4-CoA | cytosol | 1.1.1.35 | scaffold00008_20719_19877 | -
rxn07727_c0: rxn07727 | Acetyl-CoA + (4Z,7Z,10Z,13Z,16Z,19Z)-Docosahexaenoyl-CoA <-> CoA + (6Z,9Z,12Z,15Z,18Z,21Z)-3-Oxotetracosahexa-6,9,12,15,18,21-enoyl-CoA | cytosol | 2.3.1.16 | scaffold00008_22032_20848 | -
rxn07743_c0: rxn07743 | Acetyl-CoA + (4Z,7Z,10Z,13Z,16Z)-Docosapentaenoyl-CoA <-> CoA + (6Z,9Z,12Z,15Z,18Z)-3-Oxotetracosapenta-6,9,12,15,18-enoyl-CoA | cytosol | 2.3.1.16 | scaffold00008_22032_20848 | -
rxn07880_c0: 7-methyl-3-oxo-6-octenoyl-CoA:acetyl-CoA C-acyltransferase | CoA + 7-Methyl-3-oxo-6-octenoyl-CoA <-> Acetyl-CoA + 5-Methylhex-4-enoyl-CoA | cytosol | 2.3.1.16 | scaffold00008_22032_20848 | -
rxn02934_c0: (2S,3S)-3-Hydroxy-2-methylbutanoyl-CoA hydro-liase | 2-methyl-3-hydroxy-butyryl-CoA <-> H2O + Tiglyl-CoA | cytosol | 4.2.1.17 | scaffold00008_20719_19877 and scaffold00012_92589_93359 | -
rxn13450_c0: Enoyl-CoA-hydratase-1 | H2O + H+ + Tiglyl-CoA <-> 3-Hydroxy-2-methyl-butyryl-CoA | cytosol | 4.2.1.17 | scaffold00008_20719_19877 and scaffold00012_92589_93359 | -
rxn02949_c0: (S)-3-Hydroxyisobutyryl-CoA hydro-lyase | H2O + Methacrylyl-CoA <-> (S)-3-Hydroxyisobutyryl-CoA | cytosol | 4.2.1.17 | scaffold00008_20719_19877 and scaffold00012_92589_93359 | -
rxn03240_c0: (S)-3-Hydroxyhexadecanoyl-CoA hydro-lyase | (S)-3-Hydroxyhexadecanoyl-CoA <-> H2O + (2E)-Hexadecenoyl-CoA | cytosol | 4.2.1.17 | scaffold00008_20719_19877 and scaffold00012_92589_93359 | -
rxn03245_c0: (S)-Hydroxydecanoyl-CoA hydro-lyase | (S)-Hydroxydecanoyl-CoA <-> H2O + (2E)-Decenoyl-CoA | cytosol | 4.2.1.17 | scaffold00008_20719_19877 and scaffold00012_92589_93359 | -
rxn03253_c0: Decanoyl-CoA:(acceptor) 2,3-oxidoreductase | H+ + FAD + Decanoyl-CoA <-> FADH2 + (2E)-Decenoyl-CoA | cytosol | 1.3.8.8 | - | -
rxn03250_c0: (S)-Hydroxyhexanoyl-CoA hydro-lyase | (S)-Hydroxyhexanoyl-CoA <-> H2O + (2E)-Hexenoyl-CoA | cytosol | 4.2.1.17 | scaffold00008_20719_19877 and scaffold00012_92589_93359 | -
rxn03251_c0: Hexanoyl-CoA:(acceptor) 2,3-oxidoreductase | H+ + FAD + Hexanoyl-CoA <-> FADH2 + (2E)-Hexenoyl-CoA | cytosol | 1.3.8.1 | scaffold00008_17784_16798 and scaffold00008_19839_18688 | -
rxn03287_c0: 3alpha,7alpha,24-trihydroxy-5beta-cholestanoyl-CoA:NAD+ oxidoreductase | NAD + 3alpha,7alpha,24-Trihydroxy-5beta-cholestanoyl-CoA <-> H+ + NADH + 3alpha,7alpha-Dihydroxy-5beta-24-oxocholestanoyl-CoA | cytosol | 1.1.1.35 | scaffold00008_20719_19877 | -
rxn03288_c0: acetyl-CoA C-acyltransferase, putative / 3-ketoacyl-CoA thiolase, putative | CoA + 3alpha,7alpha-Dihydroxy-5beta-24-oxocholestanoyl-CoA -> Propionyl-CoA + Chenodeoxyglycocholoyl-CoA | cytosol | 2.3.1.16 | scaffold00008_22032_20848 | -
rxn03289_c0: 3alpha,7alpha,12alpha,24-tetrahydroxy-5beta-cholestanoyl-CoA:NAD+ oxidoreductase | NAD + 3alpha,7alpha,12alpha,24-Tetrahydroxy-5beta-cholestanoyl-CoA <-> H+ + NADH + 3alpha,7alpha,12alpha-Trihydroxy-5beta-24-oxocholestanoyl-CoA | cytosol | 1.1.1.35 | scaffold00008_20719_19877 | -
rxn15495_c0: 3alpha,7alpha,12alpha,24-tetrahydroxy-5beta-cholestanoyl-CoA:NAD+ oxidoreductase | NAD + (24R,25R)-3alpha,7alpha,12alpha,24-Tetrahydroxy-5beta-cholestan-26- oyl-CoA <-> H+ + NADH + 3alpha,7alpha,12alpha-Trihydroxy-5beta-24-oxocholestanoyl-CoA | cytosol | 1.1.1.35 | scaffold00008_20719_19877 | -
rxn03860_c0: (3S)-3-Hydroxyacyl-CoA:NAD+ oxidoreductase | NAD + (Hydroxymethylphenyl)succinyl-CoA <-> H+ + NADH + Benzoylsuccinyl-CoA | cytosol | 1.1.1.35 | scaffold00008_20719_19877 | -
rxn04274_c0: cis-2-Methyl-5-isopropylhexa-2,5-dienoyl-CoA hydro-lyase | H2O + cis-2-Methyl-5-isopropylhexa-2,5-dienoyl-CoA <-> 3-Hydroxy-2,6-dimethyl-5-methylene-heptanoyl-CoA | cytosol | 4.2.1.17 | scaffold00008_20719_19877 and scaffold00012_92589_93359 | -
rxn04275_c0: trans-2-Methyl-5-isopropylhexa-2,5-dienoyl-CoA hydro-lyase | H2O + trans-2-Methyl-5-isopropylhexa-2,5-dienoyl-CoA <-> 3-Hydroxy-2,6-dimethyl-5-methylene-heptanoyl-CoA | cytosol | 4.2.1.17 | scaffold00008_20719_19877 and scaffold00012_92589_93359 | -
rxn04750_c0: (S)-3-hydroxyacyl-CoA:NAD+ oxidoreductase | H+ + NADH + 3-Oxoadipyl-CoA -> NAD + (3S)-3-Hydroxyadipyl-CoA | cytosol | 1.1.1.157 | scaffold00008_20719_19877 | -
rxn04751_c0: (3S)-3-hydroxyacyl-CoA hydro-lyase | H2O + 5-Carboxy-2-pentenoyl-CoA <-> H+ + (3S)-3-Hydroxyadipyl-CoA | cytosol | 4.2.1.17 | scaffold00008_20719_19877 and scaffold00012_92589_93359 | -
rxn06216_c0: (3S)-3-Hydroxyacyl-CoA hydro-lyase | (S)-3-Hydroxyacyl-CoA <-> H2O + trans-2-Enoyl-CoA | cytosol | 4.2.1.17 | scaffold00008_20719_19877 and scaffold00012_92589_93359 | -
rxn06347_c0: (3R)-3-Hydroxyacyl-CoA hydro-lyase | (R)-3-Hydroxyacyl-CoA <-> H2O + cis-2,3-Dehydroacyl-CoA | cytosol | 4.2.1.17 | scaffold00008_20719_19877 and scaffold00012_92589_93359 | -
rxn07679_c0: rxn07679 | 3-Hydroxy-OPC8-CoA <-> H2O + trans-2-Enoyl-OPC8-CoA | cytosol | 4.2.1.17 | scaffold00008_20719_19877 and scaffold00012_92589_93359 | -
rxn07683_c0: rxn07683 | 3-Hydroxy-OPC6-CoA <-> H2O + trans-2-Enoyl-OPC6-CoA | cytosol | 4.2.1.17 | scaffold00008_20719_19877 and scaffold00012_92589_93359 | -
rxn07687_c0: rxn07687 | 3-Hydroxy-OPC4-CoA <-> H2O + trans-2-Enoyl-OPC4-CoA | cytosol | 4.2.1.17 | scaffold00008_20719_19877 and scaffold00012_92589_93359 | -
rxn07882_c0: 3-hydroxy-5-methylhex-4-enoyl-CoA hydro-lyase | H2O + (2E)-5-Methylhexa-2,4-dienoyl-CoA <-> 3-Hydroxy-5-methylhex-4-enoyl-CoA | cytosol | 4.2.1.17 | scaffold00008_20719_19877 and scaffold00012_92589_93359 | -
rxn07883_c0: 3-hydroxy-5-methylhex-4-enoyl-CoA:NAD+ oxidoreductase | NAD + 3-Hydroxy-5-methylhex-4-enoyl-CoA <-> H+ + NADH + 5-Methyl-3-oxo-4-hexenoyl-CoA | cytosol | 1.1.1.35 | scaffold00008_20719_19877 | -
rxn08413_c0: 3-hydroxyacyl-CoA dehydratase (3-hydroxyoctadecanoyl-CoA) | (S)-3-Hydroxyoctadecanoyl-CoA <-> H2O + (2E)-Octadecenoyl-CoA | cytosol | 4.2.1.17 | scaffold00008_20719_19877 and scaffold00012_92589_93359 | -
rxn08700_c0: 3-hydroxyacyl-CoA dehydrogenase (3-oxooctadecanoyl-CoA) | NAD + (S)-3-Hydroxyoctadecanoyl-CoA -> H+ + NADH + 3-Oxostearoyl-CoA | cytosol | 1.1.1.35 | scaffold00008_20719_19877 | -
rxn08767_c0: 3-ketoacyl-CoA thiolase | CoA + 3-Oxostearoyl-CoA -> H+ + Acetyl-CoA + Palmitoyl-CoA | cytosol | 2.3.1.16 | scaffold00008_22032_20848 | -
rxn00946_c0: Palmitoyl-CoA:oxygen 2-oxidoreductase | H+ + FAD + Palmitoyl-CoA -> FADH2 + (2E)-Hexadecenoyl-CoA | cytosol | 1.3.8.8 | - | -
rxn11152_c0: Enoyl-CoA hydratase | H2O + H+ + Methacrylyl-CoA <-> 3-Hydroxyisobutyryl-CoA | cytosol | 4.2.1.17 | scaffold00008_20719_19877 and scaffold00012_92589_93359 | -
rxn15510_c0: 3-Hydroxy-2-methylpropanoate:NAD+ oxidoreductase | NAD + (2R)-3-hydroxy-2-methylpropanoate <-> H+ + NADH + (2S)-2-methyl-3-oxopropanoate | cytosol | 1.1.1.35 | scaffold00008_20719_19877 | -

Genes: scaffold00008_22032_20848, scaffold00008_20719_19877, scaffold00012_92589_93359, scaffold00008_17784_16798, scaffold00008_19839_18688